One subsystem of H. sapiens Recon 1 (pascalaldo/bigg_models_data), a genome-scale metabolic model of Homo sapiens: 8 reactions and 3 genes.

- Coenzyme A + GTP + Itaconate <-> GDP + Itaconyl-CoA + Phosphate in the mitochondria. Itaconate--CoA ligase (GDP-forming), mitochondrial (EC 6.2.1.4), encoded by SUCLG2 and SUCLG1. PMID 13783048.
- H2O + Itaconyl-CoA <-> L-Citramalyl-CoA in the mitochondria. L-Citramalyl-CoA hydro-lyase, mitochondrial (EC 4.2.1.56), no gene assigned. PMID 13502348, 13783048.
- L-Citramalyl-CoA -> Acetyl-CoA + Pyruvate in the mitochondria. L-Citramalyl-CoA pyruvate-lyase (EC 4.1.3.25), no gene assigned. PMID 13783048.
- L-Citramalyl-CoA <-> H2O + Mesaconyl-CoA in the mitochondria. methylglutaconase, mitochondrial, no gene assigned. PMID 13783048.
- ATP + Coenzyme A + Mesaconate <-> ADP + Mesaconyl-CoA + Phosphate in the mitochondria. mesaconate--CoA ligase (ADP-forming), mitochondrial (EC 6.2.1.5), encoded by SUCLG1 and SUCLA2. PMID 13783048.
- Coenzyme A + GTP + Mesaconate <-> GDP + Mesaconyl-CoA + Phosphate in the mitochondria. mesaconate--CoA ligase (GDP-forming) (EC 6.2.1.4), encoded by SUCLG2 and SUCLG1. PMID 13783048.
- H2O + Mesaconyl-CoA -> Acetyl-CoA + Pyruvate in the mitochondria. Mesaconyl-CoA pyruvate-lyase (EC 4.1.3.25), no gene assigned. PMID 13783048.
- ATP + Coenzyme A + Itaconate <-> ADP + Itaconyl-CoA + Phosphate in the mitochondria. Itaconate--CoA ligase (ADP-forming), mitochondrial (EC 6.2.1.5), encoded by SUCLA2 and SUCLG1. PMID 13783048.

Subsystem: C5-Branched dibasic acid metabolism